# Metabolic pathways - Tumebacillus avium (part 6 of 7)
KEGG pathway tum01100
Organism: Tumebacillus avium (Prokaryotes > Bacteria > Bacilli > Tumebacillus)
The steps and any description are KEGG's general ones. This genome's genes are matched to them by orthology.

Further reactions
Xanthosine <=> Xanthine. Xanthosine + Orthophosphate <=> Xanthine + alpha-D-Ribose 1-phosphate (R02297, EC 2.4.2.1). Catalysed by purine-nucleoside phosphorylase: CBW65_06010.
dGTP <=> dGMP. dGTP + H2O <=> dGMP + Diphosphate (R01855, EC 3.6.1.-). Catalysed by XTP/dITP diphosphohydrolase: CBW65_21885.
Deoxyguanosine <=> dGMP. ATP + Deoxyguanosine <=> ADP + dGMP (R01967, EC 2.7.1.113). Catalysed by deoxyguanosine kinase: CBW65_07280.
Deoxyguanosine <=> dGMP. dGMP + H2O <=> Deoxyguanosine + Orthophosphate (R01968, EC 3.1.3.5). Catalysed by 5'-nucleotidase: CBW65_00965, CBW65_13515; 5'/3'-nucleotidase: CBW65_19455.
Deoxyguanosine <=> Guanine. Deoxyguanosine + Orthophosphate <=> Guanine + 2-Deoxy-D-ribose 1-phosphate (R01969, EC 2.4.2.1). Catalysed by purine-nucleoside phosphorylase: CBW65_06010.
Folinic acid <=> 5,10-Methenyltetrahydrofolate. ATP + Folinic acid + H+ <=> ADP + Orthophosphate + 5,10-Methenyltetrahydrofolate (R02301, EC 6.3.3.2). Catalysed by 5-formyltetrahydrofolate cyclo-ligase: CBW65_08945.
Tetrahydrofolate <=> 10-Formyltetrahydrofolate. L-Methionyl-tRNA + 10-Formyltetrahydrofolate <=> Tetrahydrofolate + N-Formylmethionyl-tRNA (R03940, EC 2.1.2.9). Catalysed by methionyl-tRNA formyltransferase: CBW65_16475.
Tetrahydrofolate <=> 5,10-Methenyltetrahydrofolate. 5'-Phosphoribosylglycinamide + 5,10-Methenyltetrahydrofolate + H2O <=> 5'-Phosphoribosyl-N-formylglycinamide + Tetrahydrofolate (R04326, EC 2.1.2.2). Catalysed by phosphoribosylglycinamide formyltransferase 1: CBW65_09090.
Thiosulfate <=> Sulfite. Thiosulfate + Cyanide ion <=> Sulfite + Thiocyanate (R01931, EC 2.8.1.1). Catalysed by thiosulfate/3-mercaptopyruvate sulfurtransferase: CBW65_05825; thiosulfate sulfurtransferase: CBW65_15100.
Adenosine <=> Adenine. Adenosine + Orthophosphate <=> Adenine + alpha-D-Ribose 1-phosphate (R01561, EC 2.4.2.1). Catalysed by purine-nucleoside phosphorylase: CBW65_06010; purine-nucleoside/S-methyl-5'-thioadenosine phosphorylase / adenosine deaminase: CBW65_15985.
AMP <=> Adenine. AMP + Diphosphate <=> Adenine + 5-Phospho-alpha-D-ribose 1-diphosphate (R00190, EC 2.4.2.7). Catalysed by adenine phosphoribosyltransferase: CBW65_23785.
ATP <=> 3',5'-Cyclic AMP. ATP <=> 3',5'-Cyclic AMP + Diphosphate (R00089, EC 4.6.1.1). Catalysed by adenylate cyclase: CBW65_17905.
3',5'-Cyclic AMP <=> AMP. 3',5'-Cyclic AMP + H2O <=> AMP (R00191, EC 3.1.4.53). Catalysed by 3',5'-cyclic-AMP phosphodiesterase: CBW65_13185.
dATP <=> dADP. dATP + Pyruvate <=> dADP + Phosphoenolpyruvate (R01138, EC 2.7.1.40). Catalysed by pyruvate kinase: CBW65_00690.
dADP <=> dAMP. ATP + dAMP <=> ADP + dADP (R01547, EC 2.7.4.3). Catalysed by adenylate kinase: CBW65_08425.
dAMP <=> Deoxyadenosine. dAMP + H2O <=> Deoxyadenosine + Orthophosphate (R02088, EC 3.1.3.5). Catalysed by 5'-nucleotidase: CBW65_00965, CBW65_13515; 5'/3'-nucleotidase: CBW65_19455.
Deoxyadenosine <=> Adenine. Deoxyadenosine + Orthophosphate <=> Adenine + 2-Deoxy-D-ribose 1-phosphate (R02557, EC 2.4.2.1). Catalysed by purine-nucleoside phosphorylase: CBW65_06010.
dAMP <=> Deoxyadenosine. ATP + Deoxyadenosine <=> ADP + dAMP (R02089, EC 2.7.1.76). Catalysed by deoxyadenosine/deoxycytidine kinase: CBW65_07275.
Dimethyl sulfone <=> Methanesulfonic acid. Dimethyl sulfone + 2 Reduced FMN + 2 Oxygen <=> Methanesulfonic acid + Formaldehyde + 2 FMN + 2 H2O (R10203, EC 1.14.14.35). Catalysed by dimethylsulfone monooxygenase: CBW65_02725.
L-Methionine <=> Methanethiol. L-Methionine + H2O <=> Methanethiol + Ammonia + 2-Oxobutanoate (R00654, EC 4.4.1.11). Catalysed by methionine-gamma-lyase: CBW65_13630, CBW65_22430.
L-Methionine <=> L-Methionine S-oxide. L-Methionine + Thioredoxin disulfide + H2O <=> L-Methionine S-oxide + Thioredoxin (R02025, EC 1.8.4.14). Catalysed by L-methionine (R)-S-oxide reductase: CBW65_12675.
Cob(I)yrinate a,c diamide <=> Adenosyl cobyrinate a,c diamide. Cob(I)yrinate a,c diamide + ATP <=> Adenosyl cobyrinate a,c diamide + Triphosphate (R05220, EC 2.5.1.17). Catalysed by cob(I)alamin adenosyltransferase: CBW65_13920; cob(I)alamin adenosyltransferase: CBW65_11075.
1-(5'-Phosphoribosyl)-5-amino-4-imidazolecarboxamide <=> 5-Amino-4-imidazolecarboxyamide. 1-(5'-Phosphoribosyl)-5-amino-4-imidazolecarboxamide + Diphosphate <=> 5-Amino-4-imidazolecarboxyamide + 5-Phospho-alpha-D-ribose 1-diphosphate (R04378, EC 2.4.2.7). Catalysed by adenine phosphoribosyltransferase: CBW65_23785.
Hypoxanthine <=> Deoxyinosine. Deoxyinosine + Orthophosphate <=> Hypoxanthine + 2-Deoxy-D-ribose 1-phosphate (R02748, EC 2.4.2.1). Catalysed by purine-nucleoside phosphorylase: CBW65_06010.
IMP <=> Hypoxanthine. IMP + Diphosphate <=> Hypoxanthine + 5-Phospho-alpha-D-ribose 1-diphosphate (R01132, EC 2.4.2.8). Catalysed by hypoxanthine phosphoribosyltransferase: CBW65_00610, CBW65_05445.
Dimethylallyl diphosphate <=> tRNA containing 6-isopentenyladenosine. Dimethylallyl diphosphate + tRNA adenine <=> Diphosphate + tRNA containing 6-isopentenyladenosine (R01122, EC 2.5.1.75). Catalysed by tRNA dimethylallyltransferase: CBW65_18380.
3-Methyl-2-oxobutanoic acid <=> L-Valine. L-Valine + H2O + NAD+ <=> 3-Methyl-2-oxobutanoic acid + Ammonia + NADH + H+ (R01434, EC 1.4.1.9). Catalysed by leucine dehydrogenase: CBW65_21225.
3-Methyl-2-oxobutanoic acid <=> [Dihydrolipoyllysine-residue (2-methylpropanoyl)transferase] S-(2-methylpropanoyl)dihydrolipoyllysine. 3-Methyl-2-oxobutanoic acid + Enzyme N6-(lipoyl)lysine <=> [Dihydrolipoyllysine-residue (2-methylpropanoyl)transferase] S-(2-methylpropanoyl)dihydrolipoyllysine + CO2 (R01701, EC 1.2.4.4). Catalysed by 2-oxoisovalerate dehydrogenase E1 component subunit alpha: CBW65_21215; 2-oxoisovalerate dehydrogenase E1 component subunit beta: CBW65_21210.
2-Oxobutanoate <=> 2-(alpha-Hydroxypropyl)thiamine diphosphate. 2-Oxobutanoate + Thiamin diphosphate <=> 2-(alpha-Hydroxypropyl)thiamine diphosphate + CO2 (R10996, EC 1.2.4.4). Catalysed by 2-oxoisovalerate dehydrogenase E1 component subunit alpha: CBW65_21215; 2-oxoisovalerate dehydrogenase E1 component subunit beta: CBW65_21210.
2-(alpha-Hydroxypropyl)thiamine diphosphate <=> Enzyme N6-(S-propyldihydrolipoyl)lysine. 2-(alpha-Hydroxypropyl)thiamine diphosphate + Enzyme N6-(lipoyl)lysine <=> Enzyme N6-(S-propyldihydrolipoyl)lysine + Thiamin diphosphate (R10997, EC 1.2.4.4). Catalysed by 2-oxoisovalerate dehydrogenase E1 component subunit alpha: CBW65_21215; 2-oxoisovalerate dehydrogenase E1 component subunit beta: CBW65_21210.
(S)-3-Methyl-2-oxopentanoic acid <=> L-Isoleucine. L-Isoleucine + NAD+ + H2O <=> (S)-3-Methyl-2-oxopentanoic acid + Ammonia + NADH + H+ (R02196, EC 1.4.1.9). Catalysed by leucine dehydrogenase: CBW65_21225.
(S)-3-Methyl-2-oxopentanoic acid <=> [Dihydrolipoyllysine-residue (2-methylpropanoyl)transferase] S-(2-methylbutanoyl)dihydrolipoyllysine. (S)-3-Methyl-2-oxopentanoic acid + Enzyme N6-(lipoyl)lysine <=> [Dihydrolipoyllysine-residue (2-methylpropanoyl)transferase] S-(2-methylbutanoyl)dihydrolipoyllysine + CO2 (R04225, EC 1.2.4.4). Catalysed by 2-oxoisovalerate dehydrogenase E1 component subunit alpha: CBW65_21215; 2-oxoisovalerate dehydrogenase E1 component subunit beta: CBW65_21210.
(S)-2-Methylbutanoyl-CoA <=> [Dihydrolipoyllysine-residue (2-methylpropanoyl)transferase] S-(2-methylbutanoyl)dihydrolipoyllysine. (S)-2-Methylbutanoyl-CoA + Enzyme N6-(dihydrolipoyl)lysine <=> CoA + [Dihydrolipoyllysine-residue (2-methylpropanoyl)transferase] S-(2-methylbutanoyl)dihydrolipoyllysine (R03174, EC 2.3.1.168). Catalysed by 2-oxoisovalerate dehydrogenase E2 component (dihydrolipoyl transacylase): CBW65_21205.
D-Fructose <=> D-Fructose 6-phosphate. ATP + D-Fructose <=> ADP + D-Fructose 6-phosphate (R00760, EC 2.7.1.4). Catalysed by fructokinase: CBW65_10230.
D-Fructose 1-phosphate <=> Glycerone phosphate. D-Fructose 1-phosphate <=> Glycerone phosphate + D-Glyceraldehyde (R02568, EC 4.1.2.13). Catalysed by fructose-bisphosphate aldolase, class II: CBW65_05380.
beta-D-Glucose <=> beta-D-Glucose 6-phosphate. ATP + beta-D-Glucose <=> ADP + beta-D-Glucose 6-phosphate (R01600, EC 2.7.1.2). Catalysed by glucokinase: CBW65_01605.
CTP <=> CMP. CTP + H2O <=> CMP + Diphosphate (R00515, EC 3.6.1.-). Catalysed by nucleoside triphosphate pyrophosphatase: CBW65_21590.
CMP <=> Cytidine. CMP + H2O <=> Cytidine + Orthophosphate (R00511, EC 3.1.3.5, 3.1.3.-). Catalysed by 5'-nucleotidase: CBW65_00965, CBW65_13515; 5'/3'-nucleotidase: CBW65_19455; pyrimidine 5'-nucleotidase: CBW65_15155.
Cytidine <=> Uridine. Cytidine + H2O <=> Uridine + Ammonia (R01878, EC 3.5.4.5). Catalysed by cytidine deaminase: CBW65_14215.
Cytidine <=> Cytosine. Cytidine + Orthophosphate <=> Cytosine + alpha-D-Ribose 1-phosphate (R02296, EC 2.4.2.2). Catalysed by pyrimidine-nucleoside phosphorylase: deoA.
CMP <=> Cytidine. ATP + Cytidine <=> ADP + CMP (R00513, EC 2.7.1.48). Catalysed by uridine kinase: CBW65_10135, CBW65_22965.
CMP <=> Cytidine. UTP + Cytidine <=> UDP + CMP (R00516). Catalysed by uridine kinase: CBW65_10135, CBW65_22965.
CMP <=> Cytidine. GTP + Cytidine <=> GDP + CMP (R00517, EC 2.7.1.48). Catalysed by uridine kinase: CBW65_10135, CBW65_22965.
CMP <=> Cytidine. dATP + Cytidine <=> dADP + CMP (R01548). Catalysed by uridine kinase: CBW65_10135, CBW65_22965.
CMP <=> Cytidine. dGTP + Cytidine <=> dGDP + CMP (R02091). Catalysed by uridine kinase: CBW65_10135, CBW65_22965.
CMP <=> Cytidine. dCTP + Cytidine <=> dCDP + CMP (R02371). Catalysed by uridine kinase: CBW65_10135, CBW65_22965.
CMP <=> Cytidine. dUTP + Cytidine <=> dUDP + CMP (R02372). Catalysed by uridine kinase: CBW65_10135, CBW65_22965.
CDP <=> CMP. ATP + CMP <=> ADP + CDP (R00512, EC 2.7.4.25). Catalysed by CMP/dCMP kinase: CBW65_20155.
dUDP <=> dUMP. ATP + dUMP <=> ADP + dUDP (R02098, EC 2.7.4.9). Catalysed by dTMP kinase: CBW65_07500, CBW65_19610.
dUMP <=> dCMP. dCMP + H2O <=> dUMP + Ammonia (R01663, EC 3.5.4.12). Catalysed by dCMP deaminase: CBW65_05485.
L-Lysine <=> (3S)-3,6-Diaminohexanoate (R00461, EC 5.4.3.2). Catalysed by lysine 2,3-aminomutase: CBW65_01255, CBW65_05630, CBW65_10660.
(3S)-3,6-Diaminohexanoate <=> (3S,5S)-3,5-Diaminohexanoate (R03275, EC 5.4.3.3). Catalysed by beta-lysine 5,6-aminomutase alpha subunit: CBW65_05615; beta-lysine 5,6-aminomutase beta subunit: CBW65_05610.
(3S,5S)-3,5-Diaminohexanoate <=> (S)-5-Amino-3-oxohexanoic acid. (3S,5S)-3,5-Diaminohexanoate + H2O + NAD+ <=> (S)-5-Amino-3-oxohexanoic acid + Ammonia + NADH + H+ (R03349, EC 1.4.1.11). Catalysed by L-erythro-3,5-diaminohexanoate dehydrogenase: CBW65_05635.
(S)-5-Amino-3-oxohexanoic acid <=> L-3-Aminobutyryl-CoA. (S)-5-Amino-3-oxohexanoic acid + Acetyl-CoA <=> L-3-Aminobutyryl-CoA + Acetoacetate (R10564, EC 2.3.1.247). Catalysed by 3-keto-5-aminohexanoate cleavage enzyme: CBW65_05385.
L-3-Aminobutyryl-CoA <=> Crotonoyl-CoA. L-3-Aminobutyryl-CoA <=> Crotonoyl-CoA + Ammonia (R03030, EC 4.3.1.14). Catalysed by 3-aminobutyryl-CoA ammonia-lyase: CBW65_05390.
Glutaryl-CoA <=> Glutaconyl-1-CoA. Glutaryl-CoA + Acceptor <=> Glutaconyl-1-CoA + Reduced acceptor (R05579, EC 1.3.99.32). Catalysed by glutaryl-CoA dehydrogenase (non-decarboxylating): CBW65_03605.
D-Lysine <=> 6-Amino-2-oxohexanoate. D-Lysine + 2-Oxo acid <=> 6-Amino-2-oxohexanoate + D-Amino acid (R02851, EC 2.6.1.21). Catalysed by D-alanine transaminase: CBW65_23250.
D-Lysine <=> (2R,5S)-2,5-Diaminohexanoate (R02852, EC 5.4.3.3). Catalysed by beta-lysine 5,6-aminomutase alpha subunit: CBW65_05615; beta-lysine 5,6-aminomutase beta subunit: CBW65_05610.
L-Serine <=> D-Serine (R00589, EC 5.1.1.10). Catalysed by amino-acid racemase: CBW65_23325.
L-Serine <=> Dehydroalanine. L-Serine <=> Dehydroalanine + H2O (R00590, EC 4.3.1.17). Catalysed by L-serine dehydratase: CBW65_16530, CBW65_16535.
L-Serine <=> 5,10-Methylenetetrahydromethanopterin. L-Serine + 5,6,7,8-Tetrahydromethanopterin <=> 5,10-Methylenetetrahydromethanopterin + Glycine + H2O (R09099, EC 2.1.2.1). Catalysed by glycine hydroxymethyltransferase: CBW65_05210.
Chitobiose <=> N-Acetyl-D-glucosamine. Chitobiose + H2O <=> 2 N-Acetyl-D-glucosamine (R00022, EC 3.2.1.52). Catalysed by beta-N-acetylhexosaminidase: CBW65_19230.
Uroporphyrinogen I <=> Coproporphyrinogen I. Uroporphyrinogen I <=> Coproporphyrinogen I + 4 CO2 (R04972, EC 4.1.1.37). Catalysed by uroporphyrinogen decarboxylase: CBW65_22650.
Heme <=> Heme O. Heme + H2O + trans,trans-Farnesyl diphosphate <=> Heme O + Diphosphate (R07411, EC 2.5.1.141). Catalysed by heme o synthase: CBW65_11565.
Heme O <=> Heme A. Heme O + H2O + 2 Acceptor <=> Heme A + 2 Reduced acceptor (R07412, EC 1.17.99.9). Catalysed by heme a synthase: CBW65_08835.
Hydroxyproline <=> L-1-Pyrroline-3-hydroxy-5-carboxylate. Hydroxyproline + NAD+ <=> L-1-Pyrroline-3-hydroxy-5-carboxylate + NADH + H+ (R03291, EC 1.5.1.2). Catalysed by pyrroline-5-carboxylate reductase: CBW65_01820.
Hydroxyproline <=> L-1-Pyrroline-3-hydroxy-5-carboxylate. Hydroxyproline + NADP+ <=> L-1-Pyrroline-3-hydroxy-5-carboxylate + NADPH + H+ (R03293, EC 1.5.1.2). Catalysed by pyrroline-5-carboxylate reductase: CBW65_01820.
alpha-D-Ribose 1-phosphate <=> D-Ribose 5-phosphate (R01057, EC 5.4.2.7). Catalysed by phosphopentomutase: CBW65_21040.
UMP <=> UTP. UTP + H2O <=> UMP + Diphosphate (R00662, EC 3.6.1.-). Catalysed by nucleoside triphosphate pyrophosphatase: CBW65_21590.
UMP <=> Uridine. UMP + H2O <=> Uridine + Orthophosphate (R00963, EC 3.1.3.5, 3.1.3.-). Catalysed by 5'-nucleotidase: CBW65_00965, CBW65_13515; 5'/3'-nucleotidase: CBW65_19455; pyrimidine 5'-nucleotidase: CBW65_15155.
UMP <=> Uracil. UMP + Diphosphate <=> Uracil + 5-Phospho-alpha-D-ribose 1-diphosphate (R00966, EC 2.4.2.9). Catalysed by uracil phosphoribosyltransferase: CBW65_05205; pyrimidine operon attenuation protein / uracil phosphoribosyltransferase: CBW65_16235.
UMP <=> Uridine. UTP + Uridine <=> UDP + UMP (R00967). Catalysed by uridine kinase: CBW65_10135, CBW65_22965.
UMP <=> Uridine. GTP + Uridine <=> GDP + UMP (R00968, EC 2.7.1.48). Catalysed by uridine kinase: CBW65_10135, CBW65_22965.
UMP <=> Uridine. ITP + Uridine <=> IDP + UMP (R00970). Catalysed by uridine kinase: CBW65_10135, CBW65_22965.
UMP <=> Uridine. dGTP + Uridine <=> dGDP + UMP (R01880). Catalysed by uridine kinase: CBW65_10135, CBW65_22965.
UMP <=> Uridine. dTTP + Uridine <=> dTDP + UMP (R02097). Catalysed by uridine kinase: CBW65_10135, CBW65_22965.
UMP <=> Uridine. dCTP + Uridine <=> dCDP + UMP (R02327). Catalysed by uridine kinase: CBW65_10135, CBW65_22965.
UMP <=> Uridine. dUTP + Uridine <=> dUDP + UMP (R02332). Catalysed by uridine kinase: CBW65_10135, CBW65_22965.
Thiamin diphosphate <=> Thiamin monophosphate. Thiamin diphosphate + H2O <=> Thiamin monophosphate + Orthophosphate (R00615, EC 3.6.1.-). Catalysed by ribosome biogenesis GTPase / thiamine phosphate phosphatase: CBW65_01520, CBW65_16500.
Thiamin diphosphate <=> Thiamin triphosphate. Thiamin diphosphate + ADP <=> Thiamin triphosphate + AMP (R11319, EC 2.7.4.3). Catalysed by adenylate kinase: CBW65_08425.
1-Phosphatidyl-D-myo-inositol <=> Inositol 1-phosphate. 1-Phosphatidyl-D-myo-inositol + H2O <=> Inositol 1-phosphate + 1,2-Diacyl-sn-glycerol (R03332, EC 3.1.4.3). Catalysed by phospholipase C: CBW65_21325.
Inositol 1-phosphate <=> myo-Inositol. Inositol 1-phosphate + H2O <=> myo-Inositol + Orthophosphate (R01185, EC 3.1.3.25). Catalysed by myo-inositol-1(or 4)-monophosphatase: CBW65_11680.
Menaquinone <=> Menaquinol. Menaquinone + H+ + NADH <=> Menaquinol + NAD+ (R02964, EC 1.6.5.2). Catalysed by NAD(P)H dehydrogenase (quinone): CBW65_06530.
2-Polyprenyl-6-methoxy-1,4-benzoquinone <=> 2-Polyprenyl-3-methyl-6-methoxy-1,4-benzoquinone. 2-Polyprenyl-6-methoxy-1,4-benzoquinone + S-Adenosyl-L-methionine <=> 2-Polyprenyl-3-methyl-6-methoxy-1,4-benzoquinone + S-Adenosyl-L-homocysteine (R08774). Catalysed by demethylmenaquinone methyltransferase / 2-methoxy-6-polyprenyl-1,4-benzoquinol methylase: CBW65_19820.
Links Ubiquinol and Ubiquinone. 2 Ubiquinol + Oxygen + 4 H+ <=> 2 Ubiquinone + 2 H2O + 4 H+ (R11325, EC 7.1.1.7). Catalysed by cytochrome bd ubiquinol oxidase subunit I: CBW65_13055; cytochrome bd ubiquinol oxidase subunit II: CBW65_13050.
meso-2,6-Diaminoheptanedioate <=> UDP-N-acetylmuramoyl-L-alanyl-gamma-D-glutamyl-meso-2,6-diaminopimelate. ATP + UDP-N-acetylmuramoyl-L-alanyl-D-glutamate + meso-2,6-Diaminoheptanedioate <=> ADP + Orthophosphate + UDP-N-acetylmuramoyl-L-alanyl-gamma-D-glutamyl-meso-2,6-diaminopimelate (R02788, EC 6.3.2.13). Catalysed by UDP-N-acetylmuramoyl-L-alanyl-D-glutamate--2,6-diaminopimelate ligase: CBW65_15670.
UDP-N-acetylmuramoyl-L-alanyl-gamma-D-glutamyl-meso-2,6-diaminopimelate <=> UDP-N-acetylmuramoyl-L-alanyl-D-glutamyl-6-carboxy-L-lysyl-D-alanyl-D-alanine. ATP + UDP-N-acetylmuramoyl-L-alanyl-gamma-D-glutamyl-meso-2,6-diaminopimelate + D-Alanyl-D-alanine <=> ADP + Orthophosphate + UDP-N-acetylmuramoyl-L-alanyl-D-glutamyl-6-carboxy-L-lysyl-D-alanyl-D-alanine (R04617, EC 6.3.2.10). Catalysed by UDP-N-acetylmuramoyl-tripeptide--D-alanyl-D-alanine ligase: CBW65_15675.
UDP-N-acetylmuramoyl-L-alanyl-D-glutamyl-6-carboxy-L-lysyl-D-alanyl-D-alanine <=> Undecaprenyl-diphospho-N-acetylmuramoyl-L-alanyl-D-glutamyl-meso-2,6-diaminopimeloyl-D-alanyl-D-alanine. UDP-N-acetylmuramoyl-L-alanyl-D-glutamyl-6-carboxy-L-lysyl-D-alanyl-D-alanine + di-trans,poly-cis-Undecaprenyl phosphate <=> UMP + Undecaprenyl-diphospho-N-acetylmuramoyl-L-alanyl-D-glutamyl-meso-2,6-diaminopimeloyl-D-alanyl-D-alanine (R05630, EC 2.7.8.13). Catalysed by phospho-N-acetylmuramoyl-pentapeptide-transferase: CBW65_14745, CBW65_15680.
Undecaprenyl-diphospho-N-acetylmuramoyl-L-alanyl-D-glutamyl-meso-2,6-diaminopimeloyl-D-alanyl-D-alanine <=> Undecaprenyl-diphospho-N-acetylmuramoyl-(N-acetylglucosamine)-L-alanyl-D-glutamyl-meso-2,6-diaminopimeloyl-D-alanyl-D-alanine. Undecaprenyl-diphospho-N-acetylmuramoyl-L-alanyl-D-glutamyl-meso-2,6-diaminopimeloyl-D-alanyl-D-alanine + UDP-N-acetyl-alpha-D-glucosamine <=> Undecaprenyl-diphospho-N-acetylmuramoyl-(N-acetylglucosamine)-L-alanyl-D-glutamyl-meso-2,6-diaminopimeloyl-D-alanyl-D-alanine + UDP (R05032, EC 2.4.1.227). Catalysed by UDP-N-acetylglucosamine--N-acetylmuramyl-(pentapeptide) pyrophosphoryl-undecaprenol N-acetylglucosamine transferase: CBW65_23510.
D-Glucuronolactone <=> D-Glucarate. D-Glucuronolactone + NAD+ + 2 H2O <=> D-Glucarate + NADH + H+ (R02957, EC 1.2.1.3). Catalysed by aldehyde dehydrogenase (NAD+): CBW65_02735.
O-Succinyl-L-homoserine <=> 2-Oxobutanoate. O-Succinyl-L-homoserine + H2O <=> 2-Oxobutanoate + Succinate + Ammonia (R00999, EC 2.5.1.48). Catalysed by cystathionine gamma-synthase: CBW65_06825, CBW65_20210.
O-Succinyl-L-homoserine <=> L-Homocysteine. O-Succinyl-L-homoserine + Hydrogen sulfide <=> L-Homocysteine + Succinate (R01288, EC 2.5.1.48). Catalysed by cystathionine gamma-synthase: CBW65_06825, CBW65_20210.
Adenosyl cobyrinate hexaamide <=> Adenosyl cobinamide. Adenosyl cobyrinate hexaamide + (R)-1-Aminopropan-2-ol <=> Adenosyl cobinamide + H2O (R05226, EC 3.5.1.90). Catalysed by adenosylcobinamide hydrolase: CBW65_11160.
Indole-3-acetaldehyde <=> Indole-3-acetate. Indole-3-acetaldehyde + NAD+ + H2O <=> Indole-3-acetate + NADH + H+ (R02678, EC 1.2.1.3). Catalysed by aldehyde dehydrogenase (NAD+): CBW65_02735.
(Indol-3-yl)acetamide <=> Indole-3-acetate. (Indol-3-yl)acetamide + H2O <=> Indole-3-acetate + Ammonia (R03096, EC 3.5.1.4). Catalysed by amidase: CBW65_05990, CBW65_14850.
3-Indoleacetonitrile <=> Indole-3-acetate. 3-Indoleacetonitrile + 2 H2O <=> Indole-3-acetate + Ammonia (R03093, EC 3.5.5.1). Catalysed by nitrilase: CBW65_06700.
Phenylacetyl-CoA <=> Phenylacetic acid. Phenylacetyl-CoA + H2O <=> Phenylacetic acid + CoA (R09840, EC 3.1.2.-). Catalysed by acyl-CoA thioesterase: CBW65_01400.
L-Formylkynurenine <=> Formylanthranilate. L-Formylkynurenine + H2O <=> Formylanthranilate + L-Alanine (R03936, EC 3.7.1.3). Catalysed by kynureninase: CBW65_18810.
Formylanthranilate <=> Anthranilate. Formylanthranilate + H2O <=> Formate + Anthranilate (R00988, EC 3.5.1.9). Catalysed by arylformamidase: CBW65_05535.
Anthranilate <=> L-Kynurenine. L-Kynurenine + H2O <=> Anthranilate + L-Alanine (R00987, EC 3.7.1.3). Catalysed by kynureninase: CBW65_18810.
Nicotinate D-ribonucleotide <=> Nicotinate. Nicotinate D-ribonucleotide + Diphosphate + ADP + Orthophosphate <=> Nicotinate + 5-Phospho-alpha-D-ribose 1-diphosphate + ATP + H2O + H+ (R01724, EC 6.3.4.21). Catalysed by nicotinate phosphoribosyltransferase: CBW65_06365.
Nicotinate D-ribonucleotide <=> Nicotinate D-ribonucleoside. Nicotinate D-ribonucleotide + H2O <=> Nicotinate D-ribonucleoside + Orthophosphate (R03346, EC 3.1.3.5). Catalysed by 5'-nucleotidase: CBW65_00965, CBW65_13515; 5'/3'-nucleotidase: CBW65_19455.
Nicotinate D-ribonucleoside <=> Nicotinate. Nicotinate D-ribonucleoside + Orthophosphate <=> Nicotinate + alpha-D-Ribose 1-phosphate + H+ (R02295, EC 2.4.2.1). Catalysed by purine-nucleoside phosphorylase: CBW65_06010.
NAD+ <=> NADP+. ATP + NAD+ <=> ADP + NADP+ (R00104, EC 2.7.1.23). Catalysed by NAD+ kinase: CBW65_15360.
NAD+ <=> Nicotinamide. NAD+ + Histone N6-acetyl-L-lysine + H2O <=> Nicotinamide + Histone-L-lysine + O-Acetyl-ADP-ribose + H+ (R10633, EC 2.3.1.286). Catalysed by NAD-dependent protein deacetylase/lipoamidase: CBW65_11485, CBW65_20665.
NAD+ <=> Nicotinamide. NAD+ + Protein N6-acetyl-L-lysine + H2O <=> Nicotinamide + Protein lysine + O-Acetyl-ADP-ribose + H+ (R10634, EC 2.3.1.286). Catalysed by NAD-dependent protein deacetylase/lipoamidase: CBW65_11485, CBW65_20665.
NAD+ <=> NADP+. NADPH + NAD+ + H+ <=> NADP+ + NADH + H+ (R13176, EC 7.1.1.1). Catalysed by proton-translocating NAD(P)+ transhydrogenase subunit alpha: CBW65_08565.
dGDP <=> dGTP. dGTP + Pyruvate <=> dGDP + Phosphoenolpyruvate (R01858, EC 2.7.1.40). Catalysed by pyruvate kinase: CBW65_00690.
dGDP <=> dGMP. ATP + dGMP <=> ADP + dGDP (R02090, EC 2.7.4.8). Catalysed by guanylate kinase: CBW65_16450.
dCDP <=> dCMP. ATP + dCMP <=> ADP + dCDP (R01665, EC 2.7.4.25). Catalysed by CMP/dCMP kinase: CBW65_20155.
4-Methyl-2-oxopentanoate <=> L-Leucine. L-Leucine + H2O + NAD+ <=> 4-Methyl-2-oxopentanoate + Ammonia + NADH + H+ (R01088, EC 1.4.1.9). Catalysed by leucine dehydrogenase: CBW65_21225.
Links Enzyme N6-(lipoyl)lysine + 4-Methyl-2-oxopentanoate and [Dihydrolipoyllysine-residue (2-methylpropanoyl)transferase] S-(3-methylbutanoyl)dihydrolipoyllysine. 4-Methyl-2-oxopentanoate + Enzyme N6-(lipoyl)lysine <=> [Dihydrolipoyllysine-residue (2-methylpropanoyl)transferase] S-(3-methylbutanoyl)dihydrolipoyllysine + CO2 (R01702, EC 1.2.4.4). Catalysed by 2-oxoisovalerate dehydrogenase E1 component subunit alpha: CBW65_21215; 2-oxoisovalerate dehydrogenase E1 component subunit beta: CBW65_21210.
L-Alanine <=> Pyruvate. L-Alanine + NAD+ + H2O <=> Pyruvate + Ammonia + NADH + H+ (R00396, EC 1.4.1.1). Catalysed by alanine dehydrogenase: CBW65_21060.
L-Alanine <=> D-Alanine (R00401, EC 5.1.1.1). Catalysed by alanine racemase: CBW65_09855.
Formate <=> CO2. Formate + NAD+ <=> H+ + CO2 + NADH (R00519, EC 1.17.1.9). Catalysed by formate dehydrogenase major subunit: CBW65_19645.
4-Guanidinobutanamide <=> 4-Guanidinobutanoate. 4-Guanidinobutanamide + H2O <=> 4-Guanidinobutanoate + Ammonia (R03180, EC 3.5.1.4). Catalysed by amidase: CBW65_05990, CBW65_14850.
L-Arginine <=> D-Arginine (R00567, EC 5.1.1.10). Catalysed by amino-acid racemase: CBW65_23325.
D-Arginine <=> 5-Guanidino-2-oxopentanoate. D-Arginine + 2-Oxo acid <=> 5-Guanidino-2-oxopentanoate + D-Amino acid (R02924, EC 2.6.1.21). Catalysed by D-alanine transaminase: CBW65_23250.
Indole <=> L-Tryptophan. L-Serine + Indole <=> L-Tryptophan + H2O (R00674, EC 4.2.1.20). Catalysed by tryptophan synthase alpha chain: CBW65_18305; tryptophan synthase beta chain: CBW65_00340, CBW65_18300.
D-Gluconic acid <=> 6-Phospho-D-gluconate. ATP + D-Gluconic acid <=> ADP + 6-Phospho-D-gluconate (R01737, EC 2.7.1.12). Catalysed by gluconokinase: CBW65_12365.
O-Phospho-L-serine <=> L-Cysteine. O-Phospho-L-serine + Hydrogen sulfide <=> L-Cysteine + Orthophosphate (R07274, EC 2.5.1.47). Catalysed by cysteine synthase: CBW65_07890, CBW65_20470.
O-Phospho-L-serine <=> S-Sulfo-L-cysteine. O-Phospho-L-serine + Thiosulfate <=> S-Sulfo-L-cysteine + Orthophosphate (R12092, EC 2.8.5.1). Catalysed by S-sulfo-L-cysteine synthase (3-phospho-L-serine-dependent): CBW65_03370, CBW65_03375.
Thiamine <=> 5-(2-Hydroxyethyl)-4-methylthiazole + 4-Amino-5-hydroxymethyl-2-methylpyrimidine. Thiamine + H2O <=> 4-Amino-5-hydroxymethyl-2-methylpyrimidine + 5-(2-Hydroxyethyl)-4-methylthiazole + H+ (R02133, EC 3.5.99.2). Catalysed by thiaminase (transcriptional activator TenA): CBW65_01795, CBW65_12500.
N-Formyl-4-amino-5-aminomethyl-2-methylpyrimidine <=> 4-Amino-5-aminomethyl-2-methylpyrimidine. N-Formyl-4-amino-5-aminomethyl-2-methylpyrimidine + H2O <=> 4-Amino-5-aminomethyl-2-methylpyrimidine + Formate (R11313, EC 3.5.1.-). Catalysed by formylaminopyrimidine deformylase: CBW65_13935.
4-Amino-5-aminomethyl-2-methylpyrimidine <=> 4-Amino-5-hydroxymethyl-2-methylpyrimidine. 4-Amino-5-aminomethyl-2-methylpyrimidine + H2O <=> 4-Amino-5-hydroxymethyl-2-methylpyrimidine + Ammonia (R09993, EC 3.5.99.2). Catalysed by thiaminase (transcriptional activator TenA): CBW65_01795, CBW65_12500.
Thymine <=> Thymidine. Thymidine + Orthophosphate <=> Thymine + 2-Deoxy-D-ribose 1-phosphate (R01570, EC 2.4.2.2). Catalysed by pyrimidine-nucleoside phosphorylase: deoA.
Thymidine <=> dTMP. ATP + Thymidine <=> ADP + dTMP (R01567, EC 2.7.1.21). Catalysed by thymidine kinase: CBW65_05310.
dTTP <=> dTMP. dTTP + H2O <=> dTMP + Diphosphate (R11323, EC 3.6.1.-). Catalysed by nucleoside triphosphate pyrophosphatase: CBW65_21590.
Thymidine <=> dTMP. dTMP + H2O <=> Thymidine + Orthophosphate (R01569, EC 3.1.3.5, 3.1.3.-). Catalysed by 5'-nucleotidase: CBW65_00965, CBW65_13515; 5'/3'-nucleotidase: CBW65_19455; pyrimidine 5'-nucleotidase: CBW65_15155.
7,8-Diaminononanoate <=> 8-Amino-7-(carboxyamino)nonanoate. 7,8-Diaminononanoate + CO2 <=> 8-Amino-7-(carboxyamino)nonanoate (R12933, EC 6.3.3.3). Catalysed by dethiobiotin synthetase: CBW65_01025.
3-Hydroxypimeloyl-CoA <=> 3-Oxopimeloyl-CoA. 3-Hydroxypimeloyl-CoA + NAD+ <=> 3-Oxopimeloyl-CoA + NADH + H+ (R05305, EC 1.1.1.35). Catalysed by 3-hydroxyacyl-CoA dehydrogenase: CBW65_12315.
3-Oxopimeloyl-CoA <=> Glutaryl-CoA. 3-Oxopimeloyl-CoA + CoA <=> Glutaryl-CoA + Acetyl-CoA (R05586, EC 2.3.1.16). Catalysed by acetyl-CoA acyltransferase: CBW65_12320.
Biotin <=> Biotinyl-5'-AMP. ATP + Biotin <=> Diphosphate + Biotinyl-5'-AMP (R01074, EC 6.3.4.15). Catalysed by BirA family transcriptional regulator, biotin operon repressor / biotin---[acetyl-CoA-carboxylase] ligase: CBW65_19550.
Biotinyl-5'-AMP <=> Holo-[carboxylase]. Biotinyl-5'-AMP + Apo-[carboxylase] <=> AMP + Holo-[carboxylase] (R05145, EC 6.3.4.15). Catalysed by BirA family transcriptional regulator, biotin operon repressor / biotin---[acetyl-CoA-carboxylase] ligase: CBW65_19550.
HCO3- <=> CO2. HCO3- + H+ <=> CO2 + H2O (R10092, EC 4.2.1.1). Catalysed by carbonic anhydrase: CBW65_01390, CBW65_02860, CBW65_14770.
S-Adenosyl-L-homocysteine <=> S-Inosyl-L-homocysteine. S-Adenosyl-L-homocysteine + H2O <=> S-Inosyl-L-homocysteine + Ammonia (R00193, EC 3.5.4.28). Catalysed by 5-methylthioadenosine/S-adenosylhomocysteine deaminase: CBW65_03200, CBW65_19465.
Tetrahydrobiopterin <=> 4a-Hydroxytetrahydrobiopterin. L-Phenylalanine + Tetrahydrobiopterin + Oxygen <=> L-Tyrosine + 4a-Hydroxytetrahydrobiopterin (R07211, EC 1.14.16.1). Catalysed by phenylalanine-4-hydroxylase: CBW65_11535.
Reduced FMN <=> FMN. Reduced FMN + NADP+ <=> FMN + NADPH + H+ (R05706, EC 1.5.1.38). Catalysed by FMN reductase (NADPH): CBW65_03335.
Reduced FMN <=> Dimethylbenzimidazole. Reduced FMN + Oxygen <=> Dimethylbenzimidazole + D-Erythrose 4-phosphate + H2O (R09083, EC 1.13.11.79). Catalysed by 5,6-dimethylbenzimidazole synthase: CBW65_02925.
Reduced FMN <=> Prenylated FMNH2. Dimethylallyl phosphate + Reduced FMN <=> Prenylated FMNH2 + Orthophosphate (R11225, EC 2.5.1.129). Catalysed by flavin prenyltransferase: CBW65_19815.
S-(Hydroxymethyl)glutathione <=> S-Formylglutathione. S-(Hydroxymethyl)glutathione + NAD+ <=> S-Formylglutathione + NADH + H+ (R06983, EC 1.1.1.284). Catalysed by S-(hydroxymethyl)glutathione dehydrogenase / alcohol dehydrogenase: CBW65_23215.
(GalNAc)2 (GlcA)1 (S)2 <=> DWA-2. G12336 + H2O <=> DWA-2 + N-Acetylgalactosamine 4-sulfate (R07825, EC 3.2.1.35). Catalysed by hyaluronoglucosaminidase: CBW65_12910, CBW65_19250.
Molybdoenzyme molybdenum cofactor <=> Guanylyl molybdenum cofactor. Molybdoenzyme molybdenum cofactor + GTP <=> Guanylyl molybdenum cofactor + Diphosphate (R11581, EC 2.7.7.77). Catalysed by molybdenum cofactor guanylyltransferase: CBW65_08960.
Molybdoenzyme molybdenum cofactor <=> Cytidylyl molybdenum cofactor. Molybdoenzyme molybdenum cofactor + CTP <=> Cytidylyl molybdenum cofactor + Diphosphate (R11582, EC 2.7.7.76). Catalysed by molybdenum cofactor cytidylyltransferase: CBW65_11525.
5-Oxoproline <=> L-Glutamate. ATP + 5-Oxoproline + 2 H2O <=> ADP + Orthophosphate + L-Glutamate (R00251, EC 3.5.2.9). Catalysed by 5-oxoprolinase (ATP-hydrolysing) subunit A: CBW65_05895.
Propanoate <=> Propanoyl-CoA. ATP + Propanoate + CoA <=> AMP + Diphosphate + Propanoyl-CoA (R00925, EC 6.2.1.1). Catalysed by acetyl-CoA synthetase: CBW65_20065, CBW65_22040.
Propanoate <=> Propanoyl phosphate. ATP + Propanoate <=> ADP + Propanoyl phosphate (R01353, EC 2.7.2.1). Catalysed by acetate kinase: CBW65_19425.
